One subsystem of GCA_000010425.1 (dienerlab/2026_strain_course), a genome-scale metabolic model of an organism or community that the file does not name: 3 reactions and 3 genes.

1. acetyl-CoA:phosphate acetyltransferase, EC 2.3.1.8
   Phosphate + Acetyl-CoA <=> CoA + Acetylphosphate  (cytosol)
   Genes: AP009256_1_710

2. ATP:acetate phosphotransferase, EC 2.7.2.1
   ATP + Acetate <=> ADP + Acetylphosphate  (cytosol)
   Genes: AP009256_1_545 or AP009256_1_711

3. ATP:propanoate phosphotransferase, EC 2.7.2.15, 2.7.2.1
   ATP + Propionate <=> ADP + Propionyl phosphate  (cytosol)
   Genes: AP009256_1_545 or AP009256_1_711

Subsystem: acetate and ATP formation from acetyl-CoA I